Arginine and proline metabolism - Shewanella sp. MR-4
KEGG pathway she00330
Organism: Shewanella sp. MR-4 (Prokaryotes > Bacteria > other Gammaproteobacteria > Shewanella)
Projected from a reference pathway through KEGG orthologs, so not all of it need apply to this organism.
Class: Metabolism > Amino acid metabolism

[Proline biosynthesis, glutamate => proline (module M00015, complete in this genome)]
1) L-Glutamate => L-Glutamyl 5-phosphate. ATP + L-Glutamate <=> ADP + L-Glutamyl 5-phosphate (R00239, EC 2.7.2.11). Catalysed by glutamate 5-kinase: Shewmr4_0952, Shewmr4_3848.
2) L-Glutamyl 5-phosphate => L-Glutamate 5-semialdehyde. L-Glutamate 5-semialdehyde + Orthophosphate + NADP+ <=> L-Glutamyl 5-phosphate + NADPH + H+ (R03313, EC 1.2.1.41). Catalysed by glutamate-5-semialdehyde dehydrogenase: Shewmr4_3849, Shewmr4_0953.
3) L-Glutamate 5-semialdehyde <=> (S)-1-Pyrroline-5-carboxylate. L-Glutamate 5-semialdehyde <=> (S)-1-Pyrroline-5-carboxylate + H2O (R03314). Non-enzymatic.
4) (S)-1-Pyrroline-5-carboxylate <=> L-Proline. L-Proline + NADP+ <=> (S)-1-Pyrroline-5-carboxylate + NADPH + H+ (R01251, EC 1.5.1.2). Catalysed by pyrroline-5-carboxylate reductase: Shewmr4_1192.

[Proline degradation, proline => glutamate (module M00970, complete in this genome)]
1) L-Proline => (S)-1-Pyrroline-5-carboxylate. L-Proline + Quinone <=> (S)-1-Pyrroline-5-carboxylate + Hydroquinone (R01253, EC 1.5.5.2). Catalysed by RHH-type transcriptional regulator, proline utilization regulon repressor / proline dehydrogenase / delta 1-pyrroline-5-carboxylate dehydrogenase: Shewmr4_3122.
2) (S)-1-Pyrroline-5-carboxylate <=> L-Glutamate 5-semialdehyde. L-Glutamate 5-semialdehyde <=> (S)-1-Pyrroline-5-carboxylate + H2O (R03314). Non-enzymatic.
3) L-Glutamate 5-semialdehyde => L-Glutamate. L-Glutamate 5-semialdehyde + NADP+ + H2O <=> L-Glutamate + NADPH + H+ (R13148, EC 1.2.1.88). Catalysed by RHH-type transcriptional regulator, proline utilization regulon repressor / proline dehydrogenase / delta 1-pyrroline-5-carboxylate dehydrogenase: Shewmr4_3122.

[Arginine succinyltransferase pathway, arginine => glutamate (module M00879, partly present)]
1) L-Arginine => N2-Succinyl-L-arginine. Succinyl-CoA + L-Arginine <=> CoA + N2-Succinyl-L-arginine (R00832, EC 2.3.1.109). Catalysed by arginine N-succinyltransferase: Shewmr4_0612.
2) N2-Succinyl-L-arginine => N2-Succinyl-L-ornithine. N2-Succinyl-L-arginine + 2 H2O <=> N2-Succinyl-L-ornithine + CO2 + 2 Ammonia (R04189, EC 3.5.3.23). Catalysed by succinylarginine dihydrolase: Shewmr4_1584.
3) N2-Succinyl-L-ornithine => N-Succinyl-L-glutamate 5-semialdehyde. Reaction R04217. No gene is listed for this step.
4) N-Succinyl-L-glutamate 5-semialdehyde => N-Succinyl-L-glutamate. N-Succinyl-L-glutamate 5-semialdehyde + NAD+ + H2O <=> N-Succinyl-L-glutamate + NADH + H+ (R05049, EC 1.2.1.71). Catalysed by succinylglutamic semialdehyde dehydrogenase: Shewmr4_0613.
5) N-Succinyl-L-glutamate => L-Glutamate. N-Succinyl-L-glutamate + H2O <=> L-Glutamate + Succinate (R00411, EC 3.5.1.96). Catalysed by succinylglutamate desuccinylase: Shewmr4_2029.

[Polyamine biosynthesis, arginine => agmatine => putrescine => spermidine (module M00133, partly present)]
1) L-Arginine => Agmatine. L-Arginine <=> Agmatine + CO2 (R00566, EC 4.1.1.19). Catalysed by arginine decarboxylase: Shewmr4_1557.
2) Agmatine => Putrescine. Reaction R01157. No gene is listed for this step.
3) New starting compound: S-Adenosyl-L-methionine => S-Adenosylmethioninamine. S-Adenosyl-L-methionine + H+ <=> S-Adenosylmethioninamine + CO2 (R00178, EC 4.1.1.50). Catalysed by S-adenosylmethionine decarboxylase: Shewmr4_1558.
4) S-Adenosylmethioninamine + Putrescine => Spermidine. S-Adenosylmethioninamine + Putrescine <=> 5'-Methylthioadenosine + Spermidine (R01920, EC 2.5.1.16). Catalysed by spermidine synthase: Shewmr4_3112.

[GABA biosynthesis, prokaryotes, putrescine => GABA (module M00136, partly present)]
1) Putrescine => gamma-L-Glutamylputrescine. Reaction R07414. No gene is listed for this step.
2) gamma-L-Glutamylputrescine => gamma-Glutamyl-gamma-aminobutyraldehyde. gamma-L-Glutamylputrescine + H2O + Oxygen <=> gamma-Glutamyl-gamma-aminobutyraldehyde + Ammonia + Hydrogen peroxide (R07415, EC 1.4.3.-). Catalysed by gamma-glutamylputrescine oxidase: Shewmr4_2914, Shewmr4_2922, Shewmr4_1784.
3) gamma-Glutamyl-gamma-aminobutyraldehyde => 4-(L-gamma-Glutamylamino)butanoate. gamma-Glutamyl-gamma-aminobutyraldehyde + NAD+ + H2O <=> 4-(L-gamma-Glutamylamino)butanoate + NADH + H+ (R07417, EC 1.2.1.99). Catalysed by 4-(gamma-glutamylamino)butanal dehydrogenase: Shewmr4_2926. Alternatively: gamma-Glutamyl-gamma-aminobutyraldehyde + NADP+ + H2O <=> 4-(L-gamma-Glutamylamino)butanoate + NADPH + H+ (R07418, EC 1.2.1.99). Catalysed by 4-(gamma-glutamylamino)butanal dehydrogenase: Shewmr4_2926.
4) 4-(L-gamma-Glutamylamino)butanoate => 4-Aminobutanoate. Reaction R07419. No gene is listed for this step.

[Further reactions]
  (S)-1-Pyrroline-5-carboxylate <=> L-Proline. L-Proline + NAD+ <=> (S)-1-Pyrroline-5-carboxylate + NADH + H+ (R01248, EC 1.5.1.2). Catalysed by pyrroline-5-carboxylate reductase: Shewmr4_1192.
  L-Ornithine => Putrescine. L-Ornithine <=> Putrescine + CO2 (R00670, EC 4.1.1.17). Catalysed by ornithine decarboxylase: Shewmr4_3507, Shewmr4_3667.
  4-Guanidinobutanamide => 4-Guanidinobutanoate. 4-Guanidinobutanamide + H2O <=> 4-Guanidinobutanoate + Ammonia (R03180, EC 3.5.1.4). Catalysed by amidase: Shewmr4_3287.
  Agmatine => N-Carbamoylputrescine. Agmatine + H2O <=> N-Carbamoylputrescine + Ammonia (R01416, EC 3.5.3.12). Catalysed by agmatine deiminase: Shewmr4_3288.
  Creatinine => N-Methylhydantoin. Creatinine + H2O <=> N-Methylhydantoin + Ammonia (R02922, EC 3.5.4.21). Catalysed by cytosine/creatinine deaminase: Shewmr4_2798.
  L-Glutamate 5-semialdehyde => L-Glutamate. L-Glutamate 5-semialdehyde + NAD+ + H2O <=> L-Glutamate + NADH + H+ (R00245, EC 1.2.1.88). Catalysed by RHH-type transcriptional regulator, proline utilization regulon repressor / proline dehydrogenase / delta 1-pyrroline-5-carboxylate dehydrogenase: Shewmr4_3122.
  (S)-1-Pyrroline-5-carboxylate => L-Glutamate. (S)-1-Pyrroline-5-carboxylate + NAD+ + 2 H2O <=> L-Glutamate + NADH + H+ (R00707, EC 1.2.1.88). Catalysed by RHH-type transcriptional regulator, proline utilization regulon repressor / proline dehydrogenase / delta 1-pyrroline-5-carboxylate dehydrogenase: Shewmr4_3122.
  L-1-Pyrroline-3-hydroxy-5-carboxylate => Hydroxyproline. Hydroxyproline + NAD+ <=> L-1-Pyrroline-3-hydroxy-5-carboxylate + NADH + H+ (R03291, EC 1.5.1.2). Catalysed by pyrroline-5-carboxylate reductase: Shewmr4_1192.
  L-1-Pyrroline-3-hydroxy-5-carboxylate => Hydroxyproline. Hydroxyproline + NADP+ <=> L-1-Pyrroline-3-hydroxy-5-carboxylate + NADPH + H+ (R03293, EC 1.5.1.2). Catalysed by pyrroline-5-carboxylate reductase: Shewmr4_1192.
  L-4-Hydroxyglutamate semialdehyde => L-erythro-4-Hydroxyglutamate. L-erythro-4-Hydroxyglutamate + NADH + H+ <=> L-4-Hydroxyglutamate semialdehyde + NAD+ + H2O (R05051, EC 1.2.1.88). Catalysed by RHH-type transcriptional regulator, proline utilization regulon repressor / proline dehydrogenase / delta 1-pyrroline-5-carboxylate dehydrogenase: Shewmr4_3122.
  L-erythro-4-Hydroxyglutamate => (4R)-4-Hydroxy-2-oxoglutarate. L-erythro-4-Hydroxyglutamate + 2-Oxoglutarate <=> (4R)-4-Hydroxy-2-oxoglutarate + L-Glutamate (R05052, EC 2.6.1.1). Catalysed by aspartate aminotransferase: Shewmr4_1921.
  L-1-Pyrroline-3-hydroxy-5-carboxylate => L-erythro-4-Hydroxyglutamate. L-1-Pyrroline-3-hydroxy-5-carboxylate + NAD+ + 2 H2O <=> L-erythro-4-Hydroxyglutamate + NADH + H+ (R04444, EC 1.2.1.88). Catalysed by RHH-type transcriptional regulator, proline utilization regulon repressor / proline dehydrogenase / delta 1-pyrroline-5-carboxylate dehydrogenase: Shewmr4_3122.
  L-1-Pyrroline-3-hydroxy-5-carboxylate => L-erythro-4-Hydroxyglutamate. L-1-Pyrroline-3-hydroxy-5-carboxylate + NADP+ + 2 H2O <=> L-erythro-4-Hydroxyglutamate + NADPH + H+ (R04445, EC 1.2.1.88). Catalysed by RHH-type transcriptional regulator, proline utilization regulon repressor / proline dehydrogenase / delta 1-pyrroline-5-carboxylate dehydrogenase: Shewmr4_3122.
  Peptide => L-Proline. Peptide + H2O <=> L-Proline + Peptide (R00135, EC 3.4.11.5). Catalysed by proline iminopeptidase: Shewmr4_0317.

[Modules complete in this genome]
  Proline biosynthesis, glutamate => proline (M00015)
  Proline degradation, proline => glutamate (M00970)
